S48_minglc_871_04-11-2021 (andreas-wagner-uzh/community-assembly-2022): Pantothenate and CoA biosynthesis
Organism: an organism or community that the file does not name
7 reactions.
The model file names no subsystems; reactions are grouped by the subsystem or pathway that their identifiers have in BiGG, VMH, KEGG or MetaCyc, so a group may be only a fragment of its pathway.

reaction | equation | compartment | EC | gene rule | PMID
(R)-4'-Phosphopantothenate:L-cysteine ligase | ATP + L-Cysteine + 4-phosphopantothenate → PPi + AMP + (R)-4'-Phosphopantothenoyl-L-cysteine | cytosol | - | - | -
Dephospho-CoA nucleotidohydrolase | H2O + dpcoa ⇌ AMP + pan4p | cytosol | - | - | -
rxn01789 | NAD + pant-R ⇌ NADH + H+ + (R)-4-Dehydropantoate | cytosol | - | - | -
(R)-4-dehydropantoate:NAD+ 4-oxidoreductase | H2O + NAD + (R)-4-Dehydropantoate ⇌ NADH + H+ + (R)-3,3-Dimethylmalate | cytosol | - | - | -
(R)-3,3-Dimethylmalate:NAD+ oxidoreductase (decarboxylating) | NAD + (R)-3,3-Dimethylmalate ⇌ NADH + CO2 + H+ + 3mob | cytosol | - | - | -
2,3-Dihydroxy-3-methylbutanoate:NADP+ oxidoreductase (isomerizing) | NADPH + H+ + ALCTT → NADP + 2,3-Dihydroxy-isovalerate | cytosol | - | - | -
2,3-Dihydroxy-3-methylbutanoate hydro-lyase | 2,3-Dihydroxy-isovalerate → H2O + 3mob | cytosol | - | - | -